SRR9206305.asm1 (Gibbons-Lab/2021_microbiome_course_data), a genome-scale metabolic model of an organism or community that the file does not name: subsystems with one or two reactions
The model file names no subsystems; reactions are grouped by the subsystem or pathway that their identifiers have in BiGG, VMH, KEGG or MetaCyc, so a group may be only a fragment of its pathway.

- H+ + L-Lactaldehyde + NADPH <-> 1,3-Propanediol + NADP+ in the cytosol. 1,3-propanediol dehydrogenase, encoded by k141_249_65.
Subsystem: Alternate Carbon

- 2-Dehydropantoate <-> 3-Methyl-2-oxobutanoate + Formaldehyde in the cytosol. 2-dehydropantoate formaldehyde-lyase (3-methyl-2-oxobutanoate-forming) (EC 2.1.2.11, 4.1.2.12), encoded by k141_16_40.
- Beta-Alanine + ATP + (R)-Pantoate -> AMP + H+ + (R)-Pantothenate + Diphosphate in the cytosol. Pantoate---beta-alanine ligase (EC 6.3.2.1), encoded by k141_255_135.
Subsystem: Pantothenate and CoA biosynthesis

- 2-Oxoglutarate + H+ + Isochorismate <-> 2-Succinyl-6-hydroxy-2,4-cyclohexadiene-1-carboxylate + CO2 + Pyruvate in the cytosol. 2 succinyl 6 hydroxy 2 4 cyclohexadiene 1 carboxylate synthase (EC 2.2.1.9, 2.5.1.64, 4.1.1.71, 4.1.3.-, 4.2.99.20), encoded by k141_175_22.
- All-trans-Heptaprenyl diphosphate + Isopentenyl diphosphate -> All-trans-Octaprenyl diphosphate + Diphosphate in the cytosol. R05611, encoded by k141_75_15.
Subsystem: Ubiquinone and other terpenoid-quinone biosynthesis

- CoA + 3-Oxoadipyl-CoA -> Acetyl-CoA + Succinyl-CoA in the cytosol. 3-oxoadipyl-CoA thiolase (EC 2.3.1.16, 2.3.1.174), no gene assigned.
- 4-Carboxymuconolactone + H+ -> 5-Oxo-4,5-dihydrofuran-2-acetate + CO2 in the cytosol. 4 carboxymuconolactone decarboxylase (EC 4.1.1.44), encoded by k141_173_16.
Subsystem: Benzoate degradation

- 2-(alpha-Hydroxyethyl)thiamine diphosphate + Pyruvate -> (S)-2-Acetolactate + Thiamine diphosphate in the cytosol. Acetolactate synthase (step 2), encoded by k141_116_37 or k141_18_7.
Subsystem: Amino acid metabolism: Valine, Leucine and Isoleucine biosynthesis

- R Acetoin + CoA + NAD+ -> Acetaldehyde + Acetyl-CoA + H+ + NADH in the cytosol. Acetoin dehydrogenase, encoded by k141_18_7 and k141_221_15.
Subsystem: Alternate Carbon, Butanediol Metabolism

- 2-Aminoethylphosphonate + Pyruvate -> Phosphonoacetaldehyde + L-Alanine + H+ in the cytosol. 2 aminoethylphosphonate pyruvate transaminase (EC 2.6.1.37), encoded by k141_108_27.
- Phosphonoacetaldehyde + H2O -> Acetaldehyde + Phosphate in the cytosol. Phosphonoacetaldehyde hydrolase (EC 3.11.1.1), encoded by k141_108_26 or k141_108_27 or k141_167_14.
Subsystem: aminophosphonate metabolism

- 2-Aminoethylphosphonate + Pyruvate <-> L-Alanine + Phosphonoacetaldehyde + H+ in the cytosol. 2 aminoethylphosphonate pyruvate transaminase, encoded by k141_108_27.
- H2O + Phosphonoacetaldehyde -> Acetaldehyde + Phosphate in the cytosol. Phosphonoacetaldehyde hydrolase, encoded by k141_108_26.
Subsystem: Phosphonate and phosphinate metabolism

- 5-amino-1-(5-phospho-D-ribosyl)imidazole + H2O -> 4-Amino-5-hydroxymethyl-2-methylpyrimidine + Glycolaldehyde + 0.5 O2 + Phosphate in the cytosol. 4 amino 5 hydroxymethyl 2 methylpyrimidine synthetase, encoded by k141_198_5.
- Dethiobiotin + 2 Sulfur -> Biotin + Hydrogen sulfide in the cytosol. Biotin synthase (EC 2.8.1.6), encoded by k141_173_66.
Subsystem: Coenzymes and prosthetic groups

- O Acetyl L homoserine + Hydrogen sulfide -> Acetate + L-Homocysteine + H+ in the cytosol. O-aceytlhomoserine thiol lyase, encoded by k141_274_27.
Subsystem: Amino acid metabolism: Cysteine and Methionine metabolism

- 5-amino-1-(5-phospho-D-ribosyl)imidazole + ATP + CO2 + H2O -> 5-amino-1-(5-phospho-D-ribosyl)imidazole-4-carboxylate + ADP + 2 H+ + Phosphate in the cytosol. Phosphoribosylaminoimidazole carboxylase  ATP dependent, encoded by k141_263_25.
- ATP + Glycine + 5-Phospho-beta-D-ribosylamine <-> ADP + N1-(5-Phospho-D-ribosyl)glycinamide + H+ + Phosphate in the cytosol. Phosphoribosylamine---glycine ligase (EC 6.3.4.13), encoded by k141_75_7.
Subsystem: Purine metabolism (De novo)

- 5-amino-1-(5-phospho-D-ribosyl)imidazole + CO2 <-> 5-amino-1-(5-phospho-D-ribosyl)imidazole-4-carboxylate + H+ in the cytosol. Phosphoribosylaminoimidazole carboxylase (EC 4.1.1.21), encoded by k141_263_25 or (k141_16_47 and k141_263_25).
Subsystem: IMP Biosynthesis

- D-Glyceraldehyde + H+ + NADPH <-> Glycerol + NADP+ in the cytosol. Alcohol dehydrogenase  glycerol  NADP (EC 1.1.1.2, 1.1.1.21, 1.1.1.372, 1.1.1.72), encoded by k141_217_26 or k141_248_68.
Subsystem: Glycerolipid metabolism

- H+ + NADH + Propanal <-> NAD+ + 1-Propanol in the cytosol. Alcohol dehydrogenase Propanal (EC 1.1.1.1, 1.1.1.2, 1.1.1.202, 1.1.1.21, 1.1.1.51), encoded by k141_248_68.
Subsystem: 1 2 Propanediol Catabolism

- L-Carnosine + H2O -> Beta-Alanine + L-Histidine in the cytosol. Nalpha-(beta-alanyl)-L-histidine hydrolase IR, encoded by k141_14_23 or k141_203_6.
- Beta-Alanine + Pyruvate <-> L-Alanine + Malonate semialdehyde in the cytosol. B alanine pyruvate aminotransferase (EC 2.6.1.18), encoded by k141_173_66.
Subsystem: beta-Alanine metabolism

- L-Aspartate + H+ -> L-Alanine + CO2 in the cytosol. Aspartate 4-decarboxylase (EC 4.1.1.12), encoded by k141_162_8.
Subsystem: Alanine, aspartate and glutamate metabolism

- Cellobiose + H2O -> 2 D-Glucose in the periplasm. Beta glucosidase  periplasmic, encoded by k141_268_13.
Subsystem: Cell Envelope Biosynthesis, Cellulose Metabolism

- 2 Hydrogen peroxide -> 2 H2O + O2 in the cytosol. Catalase (EC 1.11.1.21, 1.11.1.6), encoded by k141_138_14.
- 2 H+ + 2 Superoxide anion -> Hydrogen peroxide + O2 in the cytosol. Superoxide dismutase (EC 1.15.1.1), encoded by k141_198_10.
Subsystem: ROS Detoxification

- Choline + FAD -> Betaine aldehyde + FADH2 in the cytosol. Choline dehydrogenase  FAD dependent (EC 1.1.99.1), encoded by k141_248_68.
Subsystem: Other function

- FAD + H2O + D-Methionine -> 2-keto-4-methylthiobutyrate + FADH2 + Ammonium in the cytosol. D Amino acid dehydrogenase  D met, no gene assigned.
Subsystem: Alternate Carbon and Nitrogen source, D Amino acids Metabolism

- L-2,4-Diaminobutanoate + 2-Oxoglutarate + H+ <-> L-Aspartate 4-semialdehyde + L-Glutamate in the cytosol. DABA aminotransferase, no gene assigned.
Subsystem: Alternate Carbon and Nitrogen source, Ectoine Metabolism

- 7,8-Dihydrofolate + H+ + NADH -> NAD+ + 5,6,7,8-Tetrahydrofolate in the cytosol. Dihydrofolate reductase (NAD+) (EC 1.5.1.3), encoded by k141_119_17.
- S Aminomethyldihydrolipoylprotein CH6NS2X + 5,6,7,8-Tetrahydrofolate -> Dihydrolipolprotein H2S2X + 5,10-Methylenetetrahydrofolate + Ammonium in the cytosol. Glycine cleavage complex (EC 2.1.2.10), encoded by k141_23_15 or (k141_23_15 and k141_263_26).
Subsystem: One carbon pool by folate

- NADH + Orotate + H+ -> (S)-Dihydroorotate + NAD+ in the cytosol. Dihydoorotic acid dehydrogenase (EC 1.3.1.14), encoded by k141_24_5.
Subsystem: Pyrimidine Biosynthesis

- 5,6-dihydrouracil + H2O -> N-Carbamoyl-beta-alanine + H+ in the cytosol. Dihydropyrimidinase (5,6-dihydrouracil) (EC 3.5.2.2), no gene assigned.
- 5,6-dihydrouracil + NADP+ <-> H+ + NADPH + Uracil in the cytosol. Dihydrouracil dehydrogenase (NADP) (EC 1.3.1.2), encoded by k141_24_5 or (k141_192_1 and k141_24_5).
Subsystem: Pyrimidine catabolism

- 2,5-diketo-D-gluconate + H+ + NADPH -> 2-Dehydro-D-gluconate + NADP+ in the cytosol. 2 5 diketo D gluconate reductase, encoded by k141_217_26.
- 2 5 Dioxopentanoate + H2O + NADP+ <-> 2-Oxoglutarate + 2 H+ + NADPH in the cytosol. Ketoglutarate semialdehyde dehydrogenase, no gene assigned.
Subsystem: Alternate Carbon, Ascorbate and Aldarate Metabolism

- 2,3-diketo-5-methylthio-1-phosphopentane + H2O -> 1,2-Dihydroxy-5-(methylthio)pent-1-en-3-one + Phosphate in the cytosol. Enolase-phosphatase E1 (EC 3.1.3.77), no gene assigned.
Subsystem: Methionine Salvage

- FADH2 + Menaquinone 8 -> FAD + Menaquinol 8 in the cytosol. Menaquinone:FAD oxidoreductase, encoded by k141_220_30 or (k141_220_29 and k141_220_30).
Subsystem: Energy Metabolism

- Formate + NAD+ -> CO2 + NADH in the cytosol. Formate dehydrogenase (EC 1.2.1.2), encoded by k141_102_22 or k141_139_5 or k141_217_17.
Subsystem: Methane metabolism

- Flavin mononucleotide reduced C17H21N4O9P + Methanesulfonate + O2 -> Formaldehyde + FMN C17H19N4O9P + H2O + H+ + Sulfite in the cytosol. FmnRD dependent monooxygenase  methanesulfonate, no gene assigned.
Subsystem: Phosphate and sulfur

- 2 Reduced ferredoxin + H+ + NADP+ <-> 2 Oxidized ferredoxin + NADPH in the cytosol. Ferredoxin---NADP+ reductase (EC 1.18.1.2), encoded by k141_182_4.
- H+ + NADPH + 0.5 O2 -> H2O + NADP+ in the cytosol. Mehler reaction (EC 1.6.3.2), encoded by k141_227_2.
Subsystem: Photosynthesis

- Farnesyl diphosphate + Isopentenyl diphosphate -> Geranylgeranyl diphosphate + Diphosphate in the cytosol. Farnesyltranstransferase (EC 2.5.1.29), encoded by k141_119_6 or k141_130_16 or k141_75_15.
Subsystem: Cholesterol metabolism

- Glutaryl-CoA mitochondria <-> Crotonoyl-CoA + CO2 + H+ in the cytosol. GCDH, no gene assigned.
Subsystem: Lysine degradation

- Beta-1,3/1,4-glucan (Barley, n=4, Glc beta1->3,4 Glc) + 3 H2O -> 4 D-Glucose in the cytosol. Glucan hydrolysis by beta-1,4- and beta-1,3 glucosidase, encoded by k141_128_18 or k141_221_46 or k141_95_26.
- Beta-1,3/1,4-glucan (Barley, n=6, Glc beta1->3,4 Glc) + 5 H2O -> 6 D-Glucose in the cytosol. Glucan hydrolysis by beta-1,4- and beta-1,3 glucosidase, encoded by k141_128_18 or k141_221_46 or k141_95_26.
Subsystem: Glucan Metabolism

- Glyoxylate + H+ + NADH + Ammonium -> Glycine + H2O + NAD+ in the cytosol. Gylcine dehydrogenase (deamidating), encoded by k141_33_35.
Subsystem: Photorespiration/Glyoxylate Degredation

- (R)-S-Lactoylglutathione <-> Reduced glutathione + Methylglyoxal in the cytosol. Glyoxalase I; Ni-dependent (EC 4.4.1.5), encoded by k141_33_5.
Subsystem: Calvin cycle/Pentose phosphate pathway

- 2 Reduced glutathione + Hydrogen peroxide -> Oxidized glutathione + 2 H2O in the cytosol. Glutathione peridoxase (EC 1.11.1.9), encoded by k141_128_4 or k141_77_20.
Subsystem: Glutathione metabolism

- H+ + NADPH <-> Hydrogen + NADP+ in the cytosol. Bidirectional [NiFe] Hydrogenase (EC 1.12.1.3, 1.12.1.5), encoded by k141_217_15 and k141_217_17.
Subsystem: Hydrogen production

- 2 H+ + Hydroxylamine + NADH <-> H2O + NAD+ + Ammonium in the cytosol. Hydroxylamine reductase (EC 1.7.1.10, 1.7.99.1), encoded by k141_16_30.
- Nitrate + Reduced thioredoxin -> H2O + Nitrite + Oxidized thioredoxin in the cytosol. NTRARz, encoded by k141_128_4.
Subsystem: Nitrite metabolism

- All trans Hexaprenyl diphosphate + Isopentenyl diphosphate -> All-trans-Heptaprenyl diphosphate + Diphosphate in the cytosol. Trans-hexaprenyltranstransferase (EC 2.5.1.-), encoded by k141_75_15.
Subsystem: Teichoic acid biosynthesis

- 2-Hydroxyhepta-2-4-dienedioate <-> 2-Oxohept-3-ene-1,7-dioate in the cytosol. 2-hydroxyhepta-2,4-diene-1,7-dioate isomerase, encoded by k141_17_44.
- 2-Oxohept-3-ene-1,7-dioate + H2O -> 2,4-Dihydroxyhept-2-enedioate in the cytosol. 2-oxo-hept-3-ene-1,7-dioate hydratase (EC 4.2.1.-), no gene assigned.
Subsystem: Tyrosine metabolism

- Mercaptopyruvate + Sulfite -> Pyruvate + Thiosulfate in the cytosol. 3-Mercaptopyruvate:Cyanide Sulfurtransferase, no gene assigned.
Subsystem: Sulfite metabolism

- 4-Hydroxy-2-oxohexanoic acid -> Propanal + Pyruvate in the cytosol. 4-hydroxy-2-oxopentanoate aldolase(p-xylene) (EC 4.1.2.n4, 4.1.3.39, 4.1.3.43), no gene assigned.
Subsystem: Aromatic Compounds Degradation, Toluene Pathway

- Isocitrate + NAD+ <-> 2-Oxoglutarate + CO2 + NADH in the cytosol. Isocitrate dehydrogenase (NAD) (EC 1.1.1.286, 1.1.1.41), encoded by k141_153_22.
Subsystem: Citrate cycle (TCA cycle)

- Acetyl-CoA + 20 H+ + 7 Malonyl CoA + 14 NADPH -> 7 CO2 + 8 CoA + 6 H2O + Hexadecanoate (n-C16:0) + 14 NADP+ in the cytosol. B-ketoacyl synthetase (palmitate, n-C16:0) (EC 2.3.1.41, 2.3.1.85), encoded by (k141_17_3 and k141_184_24) or (k141_184_24 and k141_248_64 and k141_272_9) or (k141_17_3 and k141_184_24 and k141_248_64 and k141_255_40 and k141_272_9).
Subsystem: Fatty acid elongation

- H+ [extracellular space] + Potassium [cytosol] -> H+ [cytosol] + Potassium [extracellular space]. Potassium transport out via proton antiport, encoded by k141_203_23.
- Zinc [extracellular space] -> Zinc [cytosol]. Cation Diffusion Facilitator (Cdf) Tcdb:2.A.4.2.3, encoded by k141_123_36 or k141_14_10 or k141_163_2.
Subsystem: Channel-type facilitator

- 2-Oxoglutarate + L-Lysine <-> L 2 Aminoadipate 6 semialdehyde + L-Glutamate in the cytosol. R00457, no gene assigned.
Subsystem: L-alpha-aminoadipic acid (L-AAA) biosynthesis

- H2O + Laminaribiose -> 2 D-Glucose in the cytosol. Laminaribiase, encoded by k141_221_46 or k141_95_26.
Subsystem: Laminarine Metabolism

- ATP + (R)-3-Hydroxybutanoate + 2 L-Lysine + 2 NADP+ + 3.5 O2 + Octanoyl-CoA (n-C8:0CoA) + Salicylate + L-Serine -> ADP + Carboxymycobactin T (R=8 carbon, final carbon is carboxyl group) + CO2 + CoA + 5 H2O + 2 H+ + 2 NADPH + Phosphate in the cytosol. MCBTS3, encoded by k141_175_25 and k141_272_9.
Subsystem: Membrane Metabolism

- 2-C-methyl-D-erythritol 4-phosphate + CTP + H+ -> 4-(cytidine 5'-diphospho)-2-C-methyl-D-erythritol + Diphosphate in the cytosol. 2-C-methyl-D-erythritol 4-phosphate cytidylyltransferase, encoded by k141_17_86.
Subsystem: Cofactor and Prosthetic Group Biosynthesis, Terpenoid backbone biosynthesis

- H2O + 1D-myo-Inositol 1-phosphate -> Myo-Inositol + Phosphate in the cytosol. Myo-inositol 1-phosphatase, encoded by k141_104_23.
- Phosphoenolpyruvate + UDP-N-acetyl-D-glucosamine -> Phosphate + UDP-N-acetyl-3-O-(1-carboxyvinyl)-D-glucosamine in the cytosol. UDP-N-acetylglucosamine 1-carboxyvinyltransferase, encoded by k141_108_19.
Subsystem: Cell Wall/Membrane/Envelope Metabolism

- 2 H+ + 5,10-Methylenetetrahydrofolate + NADPH -> 5-Methyltetrahydrofolate + NADP+ in the cytosol. 5, 10 methylenetetrahydrofolate reductase NADPH (EC 1.5.1.20), encoded by k141_248_19 or k141_40_83.
Subsystem: Cofactor biosynthesis: Folate biosynthesis

- 3 H+ [cytosol] + Menaquinone 6 [cytosol] + NADPH [cytosol] -> 2 H+ [extracellular space] + Menaquinol 6 [cytosol] + NADP+ [cytosol]. NDH 1, encoded by k141_203_21 and k141_203_23 and k141_203_27 and k141_203_29 and k141_203_30 and k141_217_16.
Subsystem: Respiratory chain

- H+ + Ammonia <-> Ammonium in the cytosol. Ammomnium proton dissociation, spontaneous (no gene).
Subsystem: Other

- ATP + H2O -> ADP + H+ + Phosphate in the cytosol. Nucleoside-triphosphatase (ATP) (EC 3.6.1.15, 3.6.1.3, 3.6.1.5, 3.6.1.8, 3.6.3.1, 3.6.3.10, 3.6.3.11, 3.6.3.12, 3.6.3.14, 3.6.3.15, 3.6.3.16, 3.6.3.17, 3.6.3.18, 3.6.3.19, 3.6.3.2, 3.6.3.20, 3.6.3.21, 3.6.3.22, 3.6.3.23, 3.6.3.24, 3.6.3.25, 3.6.3.26, 3.6.3.27, 3.6.3.28, 3.6.3.29, 3.6.3.3, 3.6.3.30, 3.6.3.31, 3.6.3.32, 3.6.3.33, 3.6.3.34, 3.6.3.35, 3.6.3.36, 3.6.3.37, 3.6.3.38, 3.6.3.39, 3.6.3.4, 3.6.3.40, 3.6.3.41, 3.6.3.42, 3.6.3.43, 3.6.3.44, 3.6.3.46, 3.6.3.47, 3.6.3.48, 3.6.3.49, 3.6.3.5, 3.6.3.50, 3.6.3.51, 3.6.3.52, 3.6.3.53, 3.6.3.54, 3.6.3.6, 3.6.3.7, 3.6.3.8, 3.6.3.9, 3.6.4.1, 3.6.4.10, 3.6.4.11, 3.6.4.12, 3.6.4.13, 3.6.4.2, 3.6.4.3, 3.6.4.4, 3.6.4.5, 3.6.4.6, 3.6.4.7, 3.6.4.8, 3.6.4.9), encoded by k141_101_27 or k141_52_2.
- ATP + H2O -> ADP + H+ + Phosphate in the cytosol. ATP maintenance requirement (EC 3.6.1.15, 3.6.1.3, 3.6.1.5), no gene assigned.
Subsystem: Biomass and maintenance functions

- 5-Carboxy-2-oxohept-3-enedioate + H+ -> 2-Hydroxyhepta-2-4-dienedioate + CO2 in the cytosol. OPET decarboxylase, encoded by k141_17_44.
Subsystem: Aromatic Acid Breakdown

- H+ + Lipoamide + Pyruvate -> S-Acetyldihydrolipoamide + CO2 in the cytosol. Pyruvate dehydrogenase (lipoamide) (EC 1.2.4.1), encoded by k141_18_8 or (k141_172_37 and k141_18_8).
- S-Acetyldihydrolipoamide + CoA <-> Acetyl-CoA + Dihydrolipoamide in the cytosol. Pyruvate dehydrogenase (dihydrolipoamide) reversible (EC 2.3.1.12, 2.3.1.168), encoded by k141_18_8.
Subsystem: Gluconeogenesis

- H2O + O2 + Phenethylamine -> Hydrogen peroxide + Ammonium + Phenylacetaldehyde in the cytosol. Phenethylamine oxidase (EC 1.4.3.21, 1.4.3.22, 1.4.3.4, 1.4.3.6), no gene assigned.
Subsystem: Phenylalanine metabolism

- H2O + Phenethylamine + Pyrroloquinoline-quinone -> Ammonium + Phenylacetaldehyde + Reduced pyrroloquinoline-quinone in the periplasm. Phenethylamine pqq  oxidoreductase  deaminating, no gene assigned.
Subsystem: Aromatic Compounds Degradation, Phenylacetyl CoA Catabolom

- 47 GDP + Polyphosphate 50 -> 47 GTP + Inorganic triphosphate in the cytosol. Polyphosphate utilization  GDP dependent, encoded by k141_249_61.
- 47 ATP + Inorganic triphosphate <-> 47 ADP + Polyphosphate 50 in the cytosol. Polyphosphate kinase  PolyP synthesis, encoded by k141_249_61.
Subsystem: Inorganic polyphosphates metabolism

- D-4'-Phosphopantothenate + ATP + L-Cysteine -> N-((R)-4-Phosphopantothenoyl)-L-cysteine + AMP + H+ + Diphosphate in the cytosol. 4'-Phosphopantothenate:L-cysteine ligase (EC 6.3.2.5), encoded by k141_251_12.
Subsystem: CoA Biosynthesis

- Alpha-D-Ribose 5-phosphate + Uracil -> H2O + Pseudouridine 5 phosphate in the cytosol. Pseudouridylate synthase, encoded by k141_130_31.
Subsystem: Translation

- 2 Hydrogen peroxide + Pyridoxamine -> 2 H2O + Ammonium + 0.5 O2 + Pyridoxal in the cytosol. Pyridoxal oxidase (EC 1.4.3.5), encoded by k141_33_8.
Subsystem: Pyridoxine Metabolism

- H2O + Raffinose -> D-Fructose + Melibiose in the cytosol. Raffinose hydrolyzing enzyme (EC 3.2.1.26), encoded by k141_191_17 or k141_56_4.
Subsystem: Raffinose Metabolism

- D-Fructose 6-phosphate + UDPglucose -> H+ + Sucrose 6-phosphate + UDP in the cytosol. Sucrose phosphate synthase (EC 2.4.1.14), encoded by k141_102_52.
Subsystem: Glycogen and sucrose metabolism

- Fumarate [extracellular space] + Succinate [cytosol] <-> Fumarate [cytosol] + Succinate [extracellular space]. Succinate:fumarate antiporter, encoded by k141_207_4.
Subsystem: FUM transport

- L-Cysteine + 1-deoxy-D-xylulose + L-Tyrosine -> 4-Hydroxy-benzyl alcohol + 4-Methyl-5-(2-hydroxyethyl)-thiazole + CO2 + H2O + 2 H+ + Ammonium + Pyruvate in the cytosol. THZSN, encoded by k141_198_3.
Subsystem: Thiamin Biosynthesis

- 2-Oxoglutarate + L-Tryptophan <-> L-Glutamate + Indolepyruvate in the cytosol. Tryptophan transaminase (EC 2.6.1.27), encoded by k141_143_15 or k141_184_6 or k141_265_15 or k141_48_10.
Subsystem: Tryptophan metabolism

- H2O + UDP-N-acetyl-D-glucosamine <-> N-Acetyl-D-mannosamine + H+ + UDP in the cytosol. UDP-N-acetyl-D-glucosamine 2-epimerase (Hydrolysis) (EC 3.2.1.183, 5.1.3.14, 5.1.3.7), encoded by k141_129_9 or k141_166_4 or k141_219_20 or k141_31_7.
- UDP-N-acetyl-D-glucosamine <-> UDP-N-acetyl-D-galactosamine in the cytosol. UDP-N-acetylglucosamine 4-epimerase (EC 5.1.3.2, 5.1.3.7), encoded by k141_166_4 or k141_232_23 or k141_232_38.
Subsystem: Aminosugar metabolism